Galactose metabolism in an organism or community that the file does not name
Subsystem of SRR9274652.asm1 (Gibbons-Lab/2021_microbiome_course_data), a genome-scale metabolic model of an organism or community that the file does not name. It holds 3 reactions and 2 genes.
The model file names no subsystems; reactions are grouped by the subsystem or pathway that their identifiers have in BiGG, VMH, KEGG or MetaCyc, so a group may be only a fragment of its pathway.

1. Galactose-6-phosphate isomerase (GAL6PI)
   D-Galactose 6-phosphate <=> D-Tagatose 6-phosphate  (cytosol)

2. Galactose 1 phosphate uridylyltransferase (GALT), EC 2.7.7.10, 2.7.7.64
   Alpha-D-Galactose 1-phosphate + H+ + UTP <=> Diphosphate + UDPgalactose  (cytosol)
   Genes: k141_4_36

3. Raffinose galactohydrolase (RAFGH), EC 3.2.1.22
   H2O + Raffinose => D-Galactose + Sucrose  (cytosol)
   Genes: k141_11_31

Genes: k141_4_36, k141_11_31